Phenylobacterium-zucineum (paromita98/RECONSTRUCTION-OF-GENOME-SCALE-METABOLIC-MODEL): L-histidine degradation VI
Organism: Phenylobacterium zucineum
3 reactions and 3 genes.

- L-Histidine => NH3 + Urocanate in the cytosol. L-histidine ammonia-lyase (urocanate-forming) (EC 4.3.1.3), encoded by NC_011144_1_481992_483491.
- H2O + Urocanate => H+ + 4-Imidazolone-5-propanoate in the cytosol. 4,5-Dihydro-4-oxo-5-imidazolepropanoate hydro-lyase (EC 4.2.1.49), encoded by NC_011144_1_484327_485991.
- H+ + H2O + 4-Imidazolone-5-propanoate => N-Formimino-L-glutamate in the cytosol. 4-imidazolone-5-propanoate amidohydrolase (EC 3.5.2.7), encoded by NC_011144_1_480814_481983.

Genes: NC_011144_1_481992_483491, NC_011144_1_480814_481983, NC_011144_1_484327_485991